Pantothenate and CoA biosynthesis in Caldanaerobacter subterraneus subsp. tengcongensis MB4
Subsystem of KBase model GCF_000007085.1, a genome-scale metabolic model of Caldanaerobacter subterraneus subsp. tengcongensis MB4. It holds 11 reactions and 7 genes.
The model file names no subsystems; reactions are grouped by the subsystem or pathway that their identifiers have in BiGG, VMH, KEGG or MetaCyc, so a group may be only a fragment of its pathway.

- CoA + apo-ACP ⇌ Adenosine 3-5-bisphosphate + ACP in the cytosol. CoA:apo-[acyl-carrier-protein] pantetheinephosphotransferase (EC 2.7.8.-, 2.7.8.7), encoded by TTE_RS10355.
- ATP + PAN ⇌ ADP + H+ + 4-phosphopantothenate in the cytosol. ATP:pantothenate 4'-phosphotransferase (EC 2.7.1.33), encoded by TTE_RS11390.
- CTP + L-Cysteine + 4-phosphopantothenate → PPi + CMP + 2 H+ + (R)-4'-Phosphopantothenoyl-L-cysteine in the cytosol. (R)-4'-Phosphopantothenate:L-cysteine ligase (EC 6.3.2.5), encoded by TTE_RS07215.
- H+ + (R)-4'-Phosphopantothenoyl-L-cysteine → CO2 + Phosphopantetheine in the cytosol. N-[(R)-4'-Phosphopantothenoyl]-L-cysteine carboxy-lyase (EC 4.1.1.36), encoded by TTE_RS07215.
- ATP + Phosphopantetheine ⇌ PPi + Dephospho-CoA in the cytosol. ATP:pantetheine-4'-phosphate adenylyltransferase (EC 2.7.7.3), encoded by TTE_RS07105.
- ATP + Dephospho-CoA → ADP + CoA + H+ in the cytosol. ATP:dephospho-CoA 3'-phosphotransferase (EC 2.7.1.24), encoded by TTE_RS04190.
- ATP + L-Cysteine + 4-phosphopantothenate → PPi + AMP + 2 H+ + (R)-4'-Phosphopantothenoyl-L-cysteine in the cytosol. (R)-4'-Phosphopantothenate:L-cysteine ligase (EC 6.3.2.5, 6.3.2.51), encoded by TTE_RS07215.
- NADP + Pantoate ⇌ NADPH + H+ + 2-Dehydropantoate in the cytosol. (R)-Pantoate:NADP+ 2-oxidoreductase (EC 1.1.1.169), encoded by TTE_RS00080.
- NADPH + H+ + ALCTT ⇌ NADP + 2,3-Dihydroxy-isovalerate in the cytosol. 2,3-Dihydroxy-3-methylbutanoate:NADP+ oxidoreductase (isomerizing) (EC 1.1.1.86), encoded by TTE_RS00080.
- 2,3-Dihydroxy-isovalerate → H2O + 3-Methyl-2-oxobutanoate in the cytosol. 2,3-Dihydroxy-3-methylbutanoate hydro-lyase (EC 4.2.1.9), encoded by TTE_RS00105.
- H2O + 3-Methyl-2-oxobutanoate + 5-10-Methylenetetrahydrofolate → Tetrahydrofolate + 2-Dehydropantoate in the cytosol. 5,10-Methylenetetrahydrofolate:3-methyl-2-oxobutanoate hydroxymethyltransferase (EC 2.1.2.11), no gene assigned.

Genes: TTE_RS07215, TTE_RS00105, TTE_RS04190, TTE_RS07105, TTE_RS10355, TTE_RS11390, TTE_RS00080